Propanoate metabolism in Streptococcus agalactiae 09mas018883
Subsystem of AGORA2 Streptococcus agalactiae 09mas018883, a genome-scale metabolic model of Streptococcus agalactiae 09mas018883, version 2.01. It holds 10 reactions and 18 genes.

reaction | equation | compartment | EC | gene rule | PMID
2-Hydroxybutyrate:NAD+ Oxidoreductase | 2-Hydroxybutyrate + NAD+ ⇌ 2-Oxobutanoate + H+ + NADH | cytosol | 1.1.1.27 | BSA_RS00880 or QOR44_RS04470 [WP_000127487.1] or WP_000197060.1 or BSA_RS05005 | -
2-Oxobutanoate formate lyase | 2-Oxobutanoate + CoA → Formate + Propanoyl-CoA | cytosol | 2.3.1.54 | BSA_RS08765 or BSA_RS02000 | -
Propanoyl-CoA:acetyl-CoA C-acyltransferase | choloyl-CoA(4-) + Propanoyl-CoA ⇌ 3alpha,7alpha,12alpha-trihydroxy-24-oxo-5beta-cholestan-26-oyl-CoA(4-) + CoA | cytosol | - | WP_000136506.1 | -
Phosphate acetyltransferase | phosphate + Propanoyl-CoA → CoA + Propanoyl phosphate | cytosol | 2.3.1.8 | WP_032455382.1 or BSA_RS05715 | -
Propionate kinase | ADP + Propanoyl phosphate ⇌ ATP + Propionate | cytosol | 2.7.2.1 | WP_000047534.1 or BSA_RS01120 | -
S 2 Methyl 3 oxopropanoyl CoA pyruvate carboxyltransferase | (S)-methylmalonyl-CoA(5-) + Pyruvate ⇌ Oxaloacetate + Propanoyl-CoA | cytosol | - | QOR44_RS05235 [WP_001016471.1] or BSA_RS05495 | -
Malonyl CoA pyruvate carboxytransferase | Malonyl-CoA + Pyruvate ⇌ Acetyl-CoA + Oxaloacetate | cytosol | - | QOR44_RS05235 [WP_001016471.1] or BSA_RS05495 | -
Acetoacetyl Coenzyme A:Acetate Coa-Transferase | Acetoacetate + ATP + CoA → Acetoacetyl-CoA + AMP + Diphosphate | cytosol | 6.2.1.16 | unknown gene and (BSA_RS02745 or WP_000894040.1) | -
ATP:branched-chain-fatty-acid 1-phosphotransferase | ATP + H+ + Isobutyrate, 2-Methylpropanoate ⇌ 2-Methylpropanoyl phosphate + ADP | cytosol | - | QOR44_RS01920 [WP_000869695.1] | -
3-Oxopropanoate:NADP+ oxidoreductase (decarboxylating, CoA-acetylating) | CoA + 3-oxopropanoate + NADP+ ⇌ H+ + Malonyl-CoA + NADPH | cytosol | - | BSA_RS05530 or WP_000542448.1 | -

Genes: BSA_RS00880, QOR44_RS04470, WP_000197060.1, BSA_RS05005, BSA_RS02745, WP_000894040.1, QOR44_RS01920, QOR44_RS05235, BSA_RS05495, BSA_RS05530, WP_000542448.1, BSA_RS08765, BSA_RS02000, WP_000047534.1, BSA_RS01120, WP_000136506.1, WP_032455382.1, BSA_RS05715